# Metabolic pathways - Telopea speciosissima (New South Wales waratah) (part 4 of 14)
KEGG pathway tss01100
Organism: Telopea speciosissima (New South Wales waratah) (Eukaryotes > Plants > Eudicots > Protea family)
Projected from a reference pathway through KEGG orthologs, so not all of it need apply to this organism.

C5 isoprenoid biosynthesis, non-mevalonate pathway (module M00096, complete in this genome):
(5) 2-Phospho-4-(cytidine 5'-diphospho)-2-C-methyl-D-erythritol <=> 2-C-Methyl-D-erythritol 2,4-cyclodiphosphate. 2-Phospho-4-(cytidine 5'-diphospho)-2-C-methyl-D-erythritol <=> 2-C-Methyl-D-erythritol 2,4-cyclodiphosphate + CMP (R05637, EC 4.6.1.12). Catalysed by 2-C-methyl-D-erythritol 2,4-cyclodiphosphate synthase: 122646412, 122662870, 122665639.
(6) 2-C-Methyl-D-erythritol 2,4-cyclodiphosphate <=> 1-Hydroxy-2-methyl-2-butenyl 4-diphosphate. 2-C-Methyl-D-erythritol 2,4-cyclodiphosphate + 2 Reduced ferredoxin <=> 1-Hydroxy-2-methyl-2-butenyl 4-diphosphate + H2O + 2 Oxidized ferredoxin (R08689, EC 1.17.7.1). Catalysed by (E)-4-hydroxy-3-methylbut-2-enyl-diphosphate synthase: 122651337. Alternatively: 1-Hydroxy-2-methyl-2-butenyl 4-diphosphate + H2O + Oxidized flavodoxin <=> 2-C-Methyl-D-erythritol 2,4-cyclodiphosphate + Reduced flavodoxin (R10859, EC 1.17.7.3). Catalysed by (E)-4-hydroxy-3-methylbut-2-enyl-diphosphate synthase: 122651337.
(7) 1-Hydroxy-2-methyl-2-butenyl 4-diphosphate <=> Isopentenyl diphosphate. 1-Hydroxy-2-methyl-2-butenyl 4-diphosphate + 2 Reduced ferredoxin + 2 H+ <=> Isopentenyl diphosphate + 2 Oxidized ferredoxin + H2O (R05884, EC 1.17.7.4). Catalysed by 4-hydroxy-3-methylbut-2-en-1-yl diphosphate reductase: 122659726, 122661104.
(8) Isopentenyl diphosphate <=> Dimethylallyl diphosphate (R01123, EC 5.3.3.2). Catalysed by isopentenyl-diphosphate Delta-isomerase: 122663355, 122669965.

Lysine biosynthesis, DAP aminotransferase pathway, aspartate => lysine (module M00527, complete in this genome):
(1) L-Aspartate <=> 4-Phospho-L-aspartate. Reaction R00480 (122656359, 122672862, 122661324), as in step 1 of module M00017.
(2) 4-Phospho-L-aspartate <=> L-Aspartate 4-semialdehyde. Reaction R02291 (122652490), as in step 2 of module M00017.
(3) L-Aspartate 4-semialdehyde <=> (2S,4S)-4-Hydroxy-2,3,4,5-tetrahydrodipicolinate. L-Aspartate 4-semialdehyde + Pyruvate <=> (2S,4S)-4-Hydroxy-2,3,4,5-tetrahydrodipicolinate + H2O (R10147, EC 4.3.3.7). Catalysed by 4-hydroxy-tetrahydrodipicolinate synthase: 122646707, 122655613, 122659268, 122660281, 122660290, 122661472, 122669687.
(4) (2S,4S)-4-Hydroxy-2,3,4,5-tetrahydrodipicolinate <=> 2,3,4,5-Tetrahydrodipicolinate. 2,3,4,5-Tetrahydrodipicolinate + NAD+ + H2O <=> (2S,4S)-4-Hydroxy-2,3,4,5-tetrahydrodipicolinate + NADH + H+ (R04198, EC 1.17.1.8). Catalysed by 4-hydroxy-tetrahydrodipicolinate reductase: 122646521, 122663583. Alternatively: 2,3,4,5-Tetrahydrodipicolinate + NADP+ + H2O <=> (2S,4S)-4-Hydroxy-2,3,4,5-tetrahydrodipicolinate + NADPH + H+ (R04199, EC 1.17.1.8). Catalysed by 4-hydroxy-tetrahydrodipicolinate reductase: 122646521, 122663583.
(5) 2,3,4,5-Tetrahydrodipicolinate <=> LL-2,6-Diaminoheptanedioate. LL-2,6-Diaminoheptanedioate + 2-Oxoglutarate <=> 2,3,4,5-Tetrahydrodipicolinate + L-Glutamate + H2O (R07613, EC 2.6.1.83). Catalysed by LL-diaminopimelate aminotransferase: 122639780, 122648657, 122667388, 122668076.
(6) LL-2,6-Diaminoheptanedioate <=> meso-2,6-Diaminoheptanedioate (R02735, EC 5.1.1.7). Catalysed by diaminopimelate epimerase: 122645864.
(7) meso-2,6-Diaminoheptanedioate <=> L-Lysine. meso-2,6-Diaminoheptanedioate <=> L-Lysine + CO2 (R00451, EC 4.1.1.20). Catalysed by diaminopimelate decarboxylase: 122658702, 122661797.

Deoxyribonucleotide biosynthesis, ADP/GDP/CDP/UDP => dATP/dGTP/dCTP/dUTP (module M00053, complete in this genome):
(1) ADP <=> dADP. dADP + Thioredoxin disulfide + H2O <=> Thioredoxin + ADP (R02017, EC 1.17.4.1). Catalysed by ribonucleoside-diphosphate reductase subunit M1: 122648812, 122669235; ribonucleoside-diphosphate reductase subunit M2: 122644659, 122645706, 122666646, 122671065.
(2) dADP <=> dATP. ATP + dADP <=> ADP + dATP (R01137, EC 2.7.4.6). Catalysed by nucleoside-diphosphate kinase: 122653746, 122656174, 122671666.
(3) New starting compound: GDP <=> dGDP. dGDP + Thioredoxin disulfide + H2O <=> GDP + Thioredoxin (R02019, EC 1.17.4.1). Catalysed by ribonucleoside-diphosphate reductase subunit M1: 122648812, 122669235; ribonucleoside-diphosphate reductase subunit M2: 122644659, 122645706, 122666646, 122671065.
(4) dGDP <=> dGTP. ATP + dGDP <=> ADP + dGTP (R01857, EC 2.7.4.6). Catalysed by nucleoside-diphosphate kinase: 122653746, 122656174, 122671666.
(5) New starting compound: CDP <=> dCDP. dCDP + Thioredoxin disulfide + H2O <=> Thioredoxin + CDP (R02024, EC 1.17.4.1). Catalysed by ribonucleoside-diphosphate reductase subunit M1: 122648812, 122669235; ribonucleoside-diphosphate reductase subunit M2: 122644659, 122645706, 122666646, 122671065.
(6) dCDP <=> dCTP. ATP + dCDP <=> ADP + dCTP (R02326, EC 2.7.4.6). Catalysed by nucleoside-diphosphate kinase: 122653746, 122656174, 122671666.
(7) New starting compound: UDP <=> dUDP. dUDP + Thioredoxin disulfide + H2O <=> Thioredoxin + UDP (R02018, EC 1.17.4.1). Catalysed by ribonucleoside-diphosphate reductase subunit M1: 122648812, 122669235; ribonucleoside-diphosphate reductase subunit M2: 122644659, 122645706, 122666646, 122671065.
(8) dUDP <=> dUTP. ATP + dUDP <=> ADP + dUTP (R02331, EC 2.7.4.6). Catalysed by nucleoside-diphosphate kinase: 122653746, 122656174, 122671666.

Citrate cycle, first carbon oxidation, oxaloacetate => 2-oxoglutarate (module M00010, complete in this genome):
(1) Oxaloacetate + Acetyl-CoA <=> Citrate. Citrate + CoA <=> Acetyl-CoA + H2O + Oxaloacetate (R00351, EC 2.3.3.1). Catalysed by citrate synthase: 122642972, 122651871.
(2) Citrate <=> Isocitrate. Citrate <=> cis-Aconitate + H2O (R01325, EC 4.2.1.3). Catalysed by aconitate hydratase: 122639836, 122641813, 122661448. Then: Isocitrate <=> cis-Aconitate + H2O (R01900, EC 4.2.1.3). Catalysed by aconitate hydratase: 122639836, 122641813, 122661448. Alternatively: Citrate <=> Isocitrate (R01324, EC 4.2.1.3). Catalysed by aconitate hydratase: 122639836, 122641813, 122661448.
(3) Isocitrate <=> 2-Oxoglutarate. Isocitrate + NADP+ <=> Oxalosuccinate + NADPH + H+ (R01899, EC 1.1.1.42). Catalysed by isocitrate dehydrogenase: 122651747, 122670846. Then: Oxalosuccinate <=> 2-Oxoglutarate + CO2 (R00268, EC 1.1.1.42). Catalysed by isocitrate dehydrogenase: 122651747, 122670846. Alternatively: Isocitrate + NADP+ <=> 2-Oxoglutarate + CO2 + NADPH + H+ (R00267, EC 1.1.1.42). Catalysed by isocitrate dehydrogenase: 122651747, 122670846. Alternatively: Isocitrate + NAD+ <=> 2-Oxoglutarate + CO2 + NADH + H+ (R00709, EC 1.1.1.41). Catalysed by isocitrate dehydrogenase (NAD+): 122642693, 122647192, 122652186, 122667697, 122668854.

Ascorbate biosynthesis, plants, fructose-6P => ascorbate (module M00114, complete in this genome):
(1) D-Fructose 6-phosphate <=> D-Mannose 6-phosphate. D-Mannose 6-phosphate <=> D-Fructose 6-phosphate (R00772, EC 5.3.1.8). Catalysed by mannose-6-phosphate isomerase: 122645589, 122645590, 122656583, 122666314.
(2) D-Mannose 6-phosphate <=> D-Mannose 1-phosphate (R01818, EC 5.4.2.8). Catalysed by phosphomannomutase: 122663663, 122666779.
(3) D-Mannose 1-phosphate <=> GDP-mannose. GTP + D-Mannose 1-phosphate <=> Diphosphate + GDP-mannose (R00885, EC 2.7.7.13). Catalysed by mannose-1-phosphate guanylyltransferase: 122643138, 122645921, 122653257, 122654371, 122670712.
(4) GDP-mannose <=> GDP-L-galactose (R00889, EC 5.1.3.18). Catalysed by GDP-D-mannose 3', 5'-epimerase: 122643955, 122661601.
(5) GDP-L-galactose <=> beta-L-Galactose 1-phosphate. GDP-L-galactose + D-Mannose 1-phosphate <=> beta-L-Galactose 1-phosphate + GDP-mannose (R07678, EC 2.7.7.69). Catalysed by GDP-L-galactose phosphorylase: 122644116, 122651519, 122652848.
(6) beta-L-Galactose 1-phosphate <=> L-Galactose. beta-L-Galactose 1-phosphate + H2O <=> L-Galactose + Orthophosphate (R07674, EC 3.1.3.93). Catalysed by inositol-phosphate phosphatase / L-galactose 1-phosphate phosphatase: 122639821, 122643662; inositol-phosphate phosphatase / L-galactose 1-phosphate phosphatase / histidinol-phosphatase: 122657434, 122661423.
(7) L-Galactose <=> L-Galactono-1,4-lactone. L-Galactose + NAD+ <=> L-Galactono-1,4-lactone + NADH + H+ (R07675, EC 1.1.1.316). Catalysed by L-galactose dehydrogenase: 122658162.
(8) L-Galactono-1,4-lactone <=> Ascorbate. L-Galactono-1,4-lactone + 2 Ferricytochrome c <=> Ascorbate + 2 Ferrocytochrome c + 2 H+ (R00640, EC 1.3.2.3). Catalysed by L-galactono-1,4-lactone dehydrogenase: 122649967, 122650837, 122651937.

Gibberellin A12 biosynthesis, plants, GAPP => GA12 (module M00927, complete in this genome):
(1) Geranylgeranyl diphosphate <=> ent-Copalyl diphosphate (R02068, EC 5.5.1.13). Catalysed by ent-copalyl diphosphate synthase: 122643769, 122648925, 122668330.
(2) ent-Copalyl diphosphate <=> ent-Kaurene. ent-Copalyl diphosphate <=> ent-Kaurene + Diphosphate (R05092, EC 4.2.3.19). Catalysed by ent-kaurene synthase: 122651279.
(3) ent-Kaurene <=> Kaur-16-en-18-ol. ent-Kaurene + [Reduced NADPH---hemoprotein reductase] + Oxygen <=> Kaur-16-en-18-ol + [Oxidized NADPH---hemoprotein reductase] + H2O (R06291, EC 1.14.14.86). Catalysed by ent-kaurene oxidase: 122662774.
(4) Kaur-16-en-18-ol <=> Kaur-16-en-18-al. Kaur-16-en-18-ol + [Reduced NADPH---hemoprotein reductase] + Oxygen <=> Kaur-16-en-18-al + [Oxidized NADPH---hemoprotein reductase] + 2 H2O (R06292, EC 1.14.14.86). Catalysed by ent-kaurene oxidase: 122662774.
(5) Kaur-16-en-18-al <=> Kaur-16-en-18-oic acid. Kaur-16-en-18-al + [Reduced NADPH---hemoprotein reductase] + Oxygen <=> Kaur-16-en-18-oic acid + [Oxidized NADPH---hemoprotein reductase] + H2O (R06293, EC 1.14.14.86). Catalysed by ent-kaurene oxidase: 122662774.
(6) Kaur-16-en-18-oic acid <=> ent-7alpha-Hydroxykaur-16-en-19-oic acid. Kaur-16-en-18-oic acid + [Reduced NADPH---hemoprotein reductase] + Oxygen <=> ent-7alpha-Hydroxykaur-16-en-19-oic acid + [Oxidized NADPH---hemoprotein reductase] + H2O (R06294, EC 1.14.14.107). Catalysed by ent-kaurenoic acid monooxygenase: 122645731, 122663933.
(7) ent-7alpha-Hydroxykaur-16-en-19-oic acid <=> Gibberellin A12 aldehyde. ent-7alpha-Hydroxykaur-16-en-19-oic acid + [Reduced NADPH---hemoprotein reductase] + Oxygen <=> Gibberellin A12 aldehyde + [Oxidized NADPH---hemoprotein reductase] + 2 H2O (R06295, EC 1.14.14.107). Catalysed by ent-kaurenoic acid monooxygenase: 122645731, 122663933.
(8) Gibberellin A12 aldehyde <=> Gibberellin A12. Gibberellin A12 aldehyde + [Reduced NADPH---hemoprotein reductase] + Oxygen <=> Gibberellin A12 + [Oxidized NADPH---hemoprotein reductase] + H2O (R06297, EC 1.14.14.107). Catalysed by ent-kaurenoic acid monooxygenase: 122645731, 122663933.

Gibberellin A4/A1 biosynthesis, plants, GA12/GA53 => GA4/GA1 (module M00928, complete in this genome):
(1) Gibberellin A12 <=> Gibberellin A15 open lactone. Gibberellin A12 + 2-Oxoglutarate + Oxygen <=> Gibberellin A15 open lactone + Succinate + CO2 (R06322, EC 1.14.11.12). Catalysed by gibberellin-44 dioxygenase: 122645223, 122646225, 122646228, 122660955, 122664449, 122669467.
(2) Gibberellin A15 open lactone <=> Gibberellin A24. Gibberellin A15 open lactone + 2-Oxoglutarate + Oxygen <=> Gibberellin A24 + Succinate + CO2 + H2O (R06323, EC 1.14.11.12). Catalysed by gibberellin-44 dioxygenase: 122645223, 122646225, 122646228, 122660955, 122664449, 122669467.
(3) Gibberellin A24 <=> Gibberellin A9. Gibberellin A24 <=> Gibberellin A9 + CO2 (R06326, EC 1.14.11.12). Catalysed by gibberellin-44 dioxygenase: 122645223, 122646225, 122646228, 122660955, 122664449, 122669467.
(4) Gibberellin A9 <=> Gibberellin A4. Gibberellin A9 + 2-Oxoglutarate + Oxygen <=> Gibberellin A4 + Succinate + CO2 (R06336, EC 1.14.11.15). Catalysed by gibberellin 3beta-dioxygenase: 122649793, 122652546, 122670727, 122672805.
(5) New starting compound: Gibberellin A53 <=> Gibberellin A44 diacid. Gibberellin A53 + 2-Oxoglutarate + Oxygen <=> Gibberellin A44 diacid + Succinate + CO2 (R05097, EC 1.14.11.12). Catalysed by gibberellin-44 dioxygenase: 122645223, 122646225, 122646228, 122660955, 122664449, 122669467.
(6) Gibberellin A44 diacid <=> Gibberellin A19. Gibberellin A44 diacid + 2-Oxoglutarate + Oxygen <=> Gibberellin A19 + Succinate + CO2 + H2O (R03806, EC 1.14.11.12). Catalysed by gibberellin-44 dioxygenase: 122645223, 122646225, 122646228, 122660955, 122664449, 122669467.
(7) Gibberellin A19 <=> Gibberellin A20. Gibberellin A19 + 2 2-Oxoglutarate + 2 Oxygen <=> Gibberellin A20 + 3 CO2 + 2 Succinate + H2O (R03807, EC 1.14.11.12). Catalysed by gibberellin-44 dioxygenase: 122645223, 122646225, 122646228, 122660955, 122664449, 122669467.
(8) Gibberellin A20 <=> Gibberellin A1. Gibberellin A20 + 2-Oxoglutarate + Oxygen <=> Gibberellin A1 + Succinate + CO2 (R03009, EC 1.14.11.15). Catalysed by gibberellin 3beta-dioxygenase: 122649793, 122652546, 122670727, 122672805.

Shikimate pathway, phosphoenolpyruvate + erythrose-4P => chorismate (module M00022, complete in this genome):
(1) Phosphoenolpyruvate + D-Erythrose 4-phosphate <=> 2-Dehydro-3-deoxy-D-arabino-heptonate 7-phosphate. Phosphoenolpyruvate + D-Erythrose 4-phosphate + H2O <=> 2-Dehydro-3-deoxy-D-arabino-heptonate 7-phosphate + Orthophosphate (R01826, EC 2.5.1.54). Catalysed by 3-deoxy-7-phosphoheptulonate synthase: 122648982, 122662198, 122664305, 122667678.
(2) 2-Dehydro-3-deoxy-D-arabino-heptonate 7-phosphate <=> 3-Dehydroquinate. 2-Dehydro-3-deoxy-D-arabino-heptonate 7-phosphate <=> 3-Dehydroquinate + Orthophosphate (R03083, EC 4.2.3.4). Catalysed by 3-dehydroquinate synthase: 122658415, 122661525.
(3) 3-Dehydroquinate <=> 3-Dehydroshikimate. 3-Dehydroquinate <=> 3-Dehydroshikimate + H2O (R03084, EC 4.2.1.10). Catalysed by 3-dehydroquinate dehydratase / shikimate dehydrogenase: 122658370, 122658372, 122668115, 122669743.
(4) 3-Dehydroshikimate <=> Shikimate. Shikimate + NADP+ <=> 3-Dehydroshikimate + NADPH + H+ (R02413, EC 1.1.1.25). Catalysed by 3-dehydroquinate dehydratase / shikimate dehydrogenase: 122658370, 122658372, 122668115, 122669743.
(5) Shikimate <=> Shikimate 3-phosphate. ATP + Shikimate <=> ADP + Shikimate 3-phosphate (R02412, EC 2.7.1.71). Catalysed by shikimate kinase: 122649050, 122667661.
(6) Shikimate 3-phosphate <=> 5-O-(1-Carboxyvinyl)-3-phosphoshikimate. Phosphoenolpyruvate + Shikimate 3-phosphate <=> Orthophosphate + 5-O-(1-Carboxyvinyl)-3-phosphoshikimate (R03460, EC 2.5.1.19). Catalysed by 3-phosphoshikimate 1-carboxyvinyltransferase: 122664340, 122664428.
(7) 5-O-(1-Carboxyvinyl)-3-phosphoshikimate <=> Chorismate. 5-O-(1-Carboxyvinyl)-3-phosphoshikimate <=> Chorismate + Orthophosphate (R01714, EC 4.2.3.5). Catalysed by chorismate synthase: 122649766.

Castasterone biosynthesis, plants, campesterol => castasterone (module M00371, complete in this genome):
(1) Campesterol <=> 22alpha-Hydroxy-campesterol. Campesterol + Oxygen + [Reduced NADPH---hemoprotein reductase] <=> 22alpha-Hydroxy-campesterol + [Oxidized NADPH---hemoprotein reductase] + H2O (R07445, EC 1.14.14.178). Catalysed by steroid 22S-hydroxylase: 122658580, 122661166; steroid 22S-hydroxylase: 122638371, 122640557, 122654025.
(2) 22alpha-Hydroxy-campesterol <=> (22S)-22-Hydroxycampest-4-en-3-one. 22alpha-Hydroxy-campesterol + [Reduced NADPH---hemoprotein reductase] + Oxygen <=> (22S)-22-Hydroxycampest-4-en-3-one + [Oxidized NADPH---hemoprotein reductase] + 2 H2O (R07446, EC 1.14.19.79). Catalysed by 3beta,22alpha-dihydroxysteroid 3-dehydrogenase: 122672797.
(3) (22S)-22-Hydroxycampest-4-en-3-one <=> 22alpha-Hydroxy-5alpha-campestan-3-one. (22S)-22-Hydroxycampest-4-en-3-one + NADPH + H+ <=> 22alpha-Hydroxy-5alpha-campestan-3-one + NADP+ (R07447, EC 1.3.1.22). Catalysed by steroid 5-alpha-reductase: 122646045.
(4) 22alpha-Hydroxy-5alpha-campestan-3-one <=> 3-Dehydro-6-deoxoteasterone. 22alpha-Hydroxy-5alpha-campestan-3-one + [Reduced NADPH---hemoprotein reductase] + Oxygen <=> 3-Dehydro-6-deoxoteasterone + [Oxidized NADPH---hemoprotein reductase] + H2O (R07791, EC 1.14.14.147). Catalysed by 3-epi-6-deoxocathasterone 23-monooxygenase: 122661980; 3-epi-6-deoxocathasterone 23-monooxygenase: 122653626, 122667105.
(5) 3-Dehydro-6-deoxoteasterone <=> 6-Deoxotyphasterol. Reaction R07473. No gene is listed for this step.
(6) 6-Deoxotyphasterol <=> 6-Deoxocastasterone. 6-Deoxotyphasterol + NADPH + H+ + Oxygen <=> 6-Deoxocastasterone + NADP+ + H2O (R07474, EC 1.14.-.-). Catalysed by typhasterol/6-deoxotyphasterol 2alpha-hydroxylase: 122655355, 122656893, 122661459, 122661460, 122665128, 122669117.
(7) 6-Deoxocastasterone <=> 6alpha-Hydroxycastasterone. 6-Deoxocastasterone + Oxygen + [Reduced NADPH---hemoprotein reductase] <=> 6alpha-Hydroxycastasterone + H2O + [Oxidized NADPH---hemoprotein reductase] (R07450, EC 1.14.14.179). Catalysed by brassinosteroid 6-oxygenase: 122655820, 122663736.
(8) 6alpha-Hydroxycastasterone <=> Castasterone. 6alpha-Hydroxycastasterone + Oxygen + [Reduced NADPH---hemoprotein reductase] <=> Castasterone + 2 H2O + [Oxidized NADPH---hemoprotein reductase] (R07451, EC 1.14.14.179). Catalysed by brassinosteroid 6-oxygenase: 122655820, 122663736.

Tryptophan biosynthesis, chorismate => tryptophan (module M00023, complete in this genome):
(1) Chorismate <=> Anthranilate. Chorismate + Ammonia <=> Anthranilate + Pyruvate + H2O (R00985, EC 4.1.3.27). Catalysed by anthranilate synthase component I: 122643665, 122649902, 122667820; anthranilate synthase component II: 122646805. Alternatively: Chorismate + L-Glutamine <=> Anthranilate + Pyruvate + L-Glutamate (R00986, EC 4.1.3.27). Catalysed by anthranilate synthase component I: 122643665, 122649902, 122667820; anthranilate synthase component II: 122646805.
(2) Anthranilate <=> N-(5-Phospho-D-ribosyl)anthranilate. N-(5-Phospho-D-ribosyl)anthranilate + Diphosphate <=> Anthranilate + 5-Phospho-alpha-D-ribose 1-diphosphate (R01073, EC 2.4.2.18). Catalysed by anthranilate phosphoribosyltransferase: 122649450, 122656990, 122671270.
(3) N-(5-Phospho-D-ribosyl)anthranilate <=> 1-(2-Carboxyphenylamino)-1-deoxy-D-ribulose 5-phosphate (R03509, EC 5.3.1.24). Catalysed by phosphoribosylanthranilate isomerase: 122670969.
(4) 1-(2-Carboxyphenylamino)-1-deoxy-D-ribulose 5-phosphate <=> Indoleglycerol phosphate. 1-(2-Carboxyphenylamino)-1-deoxy-D-ribulose 5-phosphate <=> Indoleglycerol phosphate + CO2 + H2O (R03508, EC 4.1.1.48). Catalysed by indole-3-glycerol phosphate synthase: 122641130, 122661971.
(5) Indoleglycerol phosphate <=> L-Tryptophan. L-Serine + Indoleglycerol phosphate <=> L-Tryptophan + D-Glyceraldehyde 3-phosphate + H2O (R02722, EC 4.2.1.20). Catalysed by tryptophan synthase alpha chain: 122641947; tryptophan synthase beta chain: 122640838, 122641816, 122643144; tryptophan synthase beta chain: 122671694.

Ornithine biosynthesis, glutamate => ornithine (module M00028, complete in this genome):
(1) L-Glutamate <=> N-Acetyl-L-glutamate. Acetyl-CoA + L-Glutamate <=> CoA + N-Acetyl-L-glutamate (R00259, EC 2.3.1.1). Catalysed by glutamate N-acetyltransferase / amino-acid N-acetyltransferase: 122648545; amino-acid N-acetyltransferase: 122659741, 122662398.
(2) N-Acetyl-L-glutamate <=> N-Acetyl-L-glutamate 5-phosphate. ATP + N-Acetyl-L-glutamate <=> ADP + N-Acetyl-L-glutamate 5-phosphate (R02649, EC 2.7.2.8). Catalysed by acetylglutamate kinase: 122645736.
(3) N-Acetyl-L-glutamate 5-phosphate <=> N-Acetyl-L-glutamate 5-semialdehyde. N-Acetyl-L-glutamate 5-semialdehyde + Orthophosphate + NADP+ <=> N-Acetyl-L-glutamate 5-phosphate + NADPH + H+ (R03443, EC 1.2.1.38). Catalysed by N-acetyl-gamma-glutamyl-phosphate reductase: 122660386, 122662458.
(4) N-Acetyl-L-glutamate 5-semialdehyde <=> N-Acetylornithine. N-Acetylornithine + 2-Oxoglutarate <=> N-Acetyl-L-glutamate 5-semialdehyde + L-Glutamate (R02283, EC 2.6.1.11). Catalysed by acetylornithine aminotransferase: 122640383, 122651307.
(5) N-Acetylornithine <=> L-Ornithine. N-Acetylornithine + H2O <=> Acetate + L-Ornithine (R00669, EC 3.5.1.14, 3.5.1.16). Catalysed by acetylornithine deacetylase: 122646749, 122666273; aminoacylase: 122659862, 122662214, 122662713, 122662714, 122662715, 122662798, 122662799. Alternatively: N-Acetylornithine + L-Glutamate <=> L-Ornithine + N-Acetyl-L-glutamate (R02282, EC 2.3.1.35). Catalysed by glutamate N-acetyltransferase / amino-acid N-acetyltransferase: 122648545.

Pyrimidine degradation, uracil => beta-alanine, thymine => 3-aminoisobutanoate (module M00046, complete in this genome):
(1) Uracil <=> 5,6-Dihydrouracil. 5,6-Dihydrouracil + NADP+ <=> Uracil + NADPH + H+ (R00978, EC 1.3.1.2). Catalysed by dihydropyrimidine dehydrogenase (NADP+): 122656241.
(2) 5,6-Dihydrouracil <=> 3-Ureidopropionate. 5,6-Dihydrouracil + H2O <=> 3-Ureidopropionate (R02269, EC 3.5.2.2). Catalysed by dihydropyrimidinase: 122641640, 122641641, 122642924, 122667767, 122667768.
(3) 3-Ureidopropionate <=> beta-Alanine. 3-Ureidopropionate + H2O <=> beta-Alanine + CO2 + Ammonia (R00905, EC 3.5.1.6). Catalysed by beta-ureidopropionase: 122662450.
(4) New starting compound: Thymine <=> (R)-5,6-Dihydrothymine. (R)-5,6-Dihydrothymine + NADP+ <=> Thymine + NADPH + H+ (R01415, EC 1.3.1.2). Catalysed by dihydropyrimidine dehydrogenase (NADP+): 122656241.
(5) (R)-5,6-Dihydrothymine <=> (R)-3-Ureidoisobutyrate. (R)-5,6-Dihydrothymine + H2O <=> (R)-3-Ureidoisobutyrate (R03055, EC 3.5.2.2). Catalysed by dihydropyrimidinase: 122641640, 122641641, 122642924, 122667767, 122667768.
(6) (R)-3-Ureidoisobutyrate <=> (R)-3-Amino-2-methylpropanoate. (R)-3-Ureidoisobutyrate + H2O <=> (R)-3-Amino-2-methylpropanoate + CO2 + Ammonia (R04666, EC 3.5.1.6). Catalysed by beta-ureidopropionase: 122662450.

Glyoxylate cycle (module M00012, complete in this genome):
(1) Acetyl-CoA + Oxaloacetate <=> Citrate. Reaction R00351 (122642972, 122651871), as in step 1 of module M00010.
(2) Citrate <=> cis-Aconitate. Reaction R01325 (122639836, 122641813, 122661448), as in step 2 of module M00010.
(3) cis-Aconitate <=> Isocitrate. Reaction R01900 (122639836, 122641813, 122661448), as in step 2 of module M00010.
(4) Isocitrate <=> Glyoxylate. Isocitrate <=> Succinate + Glyoxylate (R00479, EC 4.1.3.1). Catalysed by isocitrate/methylisocitrate lyase: 122653993.
(5) Acetyl-CoA + Glyoxylate <=> (S)-Malate. (S)-Malate + CoA <=> Acetyl-CoA + H2O + Glyoxylate (R00472, EC 2.3.3.9). Catalysed by malate synthase: 122653594.
(6) (S)-Malate <=> Oxaloacetate. (S)-Malate + NAD+ <=> Oxaloacetate + NADH + H+ (R00342, EC 1.1.1.37). Catalysed by malate dehydrogenase: 122642032, 122659290, 122663721; malate dehydrogenase: 122640805, 122651838, 122657580, 122662027, 122667545.

C5 isoprenoid biosynthesis, mevalonate pathway (module M00095, complete in this genome):
(1) Acetyl-CoA <=> Acetoacetyl-CoA. Reaction R00238 (122656083, 122659854, 122653513, 122668104), as in step 28 of module M00087.
(2) Acetoacetyl-CoA + Acetyl-CoA <=> (S)-3-Hydroxy-3-methylglutaryl-CoA. (S)-3-Hydroxy-3-methylglutaryl-CoA + CoA <=> Acetyl-CoA + H2O + Acetoacetyl-CoA (R01978, EC 2.3.3.10). Catalysed by hydroxymethylglutaryl-CoA synthase: 122648777, 122664694.
(3) (S)-3-Hydroxy-3-methylglutaryl-CoA <=> (R)-Mevalonate. Reaction R02082. No gene is listed for this step.
(4) (R)-Mevalonate <=> (R)-5-Phosphomevalonate. ATP + (R)-Mevalonate <=> ADP + (R)-5-Phosphomevalonate (R02245, EC 2.7.1.36). Catalysed by mevalonate kinase: 122646455.
(5) (R)-5-Phosphomevalonate <=> (R)-5-Diphosphomevalonate. ATP + (R)-5-Phosphomevalonate <=> ADP + (R)-5-Diphosphomevalonate (R03245, EC 2.7.4.2). Catalysed by phosphomevalonate kinase: 122642796, 122646109.
(6) (R)-5-Diphosphomevalonate <=> Isopentenyl diphosphate. ATP + (R)-5-Diphosphomevalonate <=> ADP + Orthophosphate + Isopentenyl diphosphate + CO2 (R01121, EC 4.1.1.33). Catalysed by diphosphomevalonate decarboxylase: 122665324.
(7) Isopentenyl diphosphate <=> Dimethylallyl diphosphate. Reaction R01123 (122663355, 122669965), as in step 8 of module M00096.

C4-dicarboxylic acid cycle, NAD - malic enzyme type (module M00171, complete in this genome):
(1) Phosphoenolpyruvate <=> Oxaloacetate. Orthophosphate + Oxaloacetate <=> H2O + Phosphoenolpyruvate + CO2 (R00345, EC 4.1.1.31). Catalysed by phosphoenolpyruvate carboxylase: 122641100, 122650321, 122664089.
(2) Oxaloacetate <=> L-Aspartate. L-Aspartate + 2-Oxoglutarate <=> Oxaloacetate + L-Glutamate (R00355, EC 2.6.1.1). Catalysed by aspartate aminotransferase, chloroplastic: 122651837; aspartate aminotransferase, cytoplasmic: 122670872; aspartate aminotransferase, mitochondrial: 122639403, 122649478, 122671942.
(3) L-Aspartate <=> Oxaloacetate. Reaction R00355 (122651837, 122670872, 122639403, 122649478, 122671942), as in step 2 of module M00171.
(4) Oxaloacetate <=> (S)-Malate. Reaction R00342 (122642032, 122659290, 122663721, 122640805, 122651838, 122657580, 122662027, 122667545), as in step 6 of module M00012.
(5) (S)-Malate <=> Pyruvate. (S)-Malate + NAD+ <=> Pyruvate + CO2 + NADH + H+ (R00214, EC 1.1.1.39). Catalysed by malate dehydrogenase (decarboxylating): 122664431, 122664589, 122668195, 122669090.
(6) Pyruvate <=> L-Alanine. L-Alanine + 2-Oxoglutarate <=> Pyruvate + L-Glutamate (R00258, EC 2.6.1.2). Catalysed by alanine transaminase: 122669085; glutamate--glyoxylate aminotransferase: 122672852.
(7) L-Alanine <=> Pyruvate. Reaction R00258 (122669085, 122672852), as in step 6 of module M00171.
(8) Pyruvate <=> Phosphoenolpyruvate. ATP + Pyruvate + Orthophosphate <=> AMP + Phosphoenolpyruvate + Diphosphate (R00206, EC 2.7.9.1). Catalysed by pyruvate, orthophosphate dikinase: 122658472.

Pyrimidine deoxyribonucleotide biosynthesis, UDP => dTTP (module M00938, complete in this genome):
(1) UDP <=> dUDP. Reaction R02018 (122648812, 122669235, 122644659, 122645706, 122666646, 122671065), as in step 7 of module M00053.
(2) dUDP <=> dUTP. Reaction R02331 (122653746, 122656174, 122671666), as in step 8 of module M00053.
(3) dUTP <=> dUMP. dUTP + H2O <=> dUMP + Diphosphate (R02100, EC 3.6.1.23). Catalysed by dUTP diphosphatase: 122658798.
(4) dUMP <=> dTMP. dUMP + 5,10-Methylenetetrahydrofolate <=> Dihydrofolate + dTMP (R02101, EC 2.1.1.45). Catalysed by dihydrofolate reductase / thymidylate synthase: 122658701, 122660413.
(5) dTMP <=> dTDP. ATP + dTMP <=> ADP + dTDP (R02094, EC 2.7.4.9). Catalysed by dTMP kinase: 122639328, 122651314.
(6) dTDP <=> dTTP. ATP + dTDP <=> ADP + dTTP (R02093, EC 2.7.4.6). Catalysed by nucleoside-diphosphate kinase: 122653746, 122656174, 122671666.

Guanine ribonucleotide biosynthesis, IMP => GDP,GTP (module M00050, complete in this genome):
(1) IMP <=> Xanthosine 5'-phosphate. IMP + NAD+ + H2O <=> Xanthosine 5'-phosphate + NADH + H+ (R01130, EC 1.1.1.205). Catalysed by IMP dehydrogenase: 122646584, 122665596.
(2) Xanthosine 5'-phosphate <=> GMP. ATP + Xanthosine 5'-phosphate + Ammonia <=> AMP + Diphosphate + GMP (R01230, EC 6.3.5.2). Catalysed by GMP synthase (glutamine-hydrolysing): 122664336, 122666744. Alternatively: ATP + Xanthosine 5'-phosphate + L-Glutamine + H2O <=> AMP + Diphosphate + GMP + L-Glutamate (R01231, EC 6.3.5.2). Catalysed by GMP synthase (glutamine-hydrolysing): 122664336, 122666744.
(3) GMP <=> GDP. ATP + GMP <=> ADP + GDP (R00332, EC 2.7.4.8). Catalysed by guanylate kinase: 122642730, 122642857, 122643902.
(4) GDP <=> GTP. ATP + GDP <=> ADP + GTP (R00330, EC 2.7.4.6). Catalysed by nucleoside-diphosphate kinase: 122653746, 122656174, 122671666.

Pyrimidine ribonucleotide biosynthesis, UMP => UDP/UTP,CDP/CTP (module M00052, complete in this genome):
(1) UMP <=> UDP. ATP + UMP <=> ADP + UDP (R00158, EC 2.7.4.14, 2.7.4.22). Catalysed by uridylate kinase: 122646493; UMP-CMP kinase: 122648693, 122664005, 122664417, 122668137.
(2) UDP <=> UTP. ATP + UDP <=> ADP + UTP (R00156, EC 2.7.4.6). Catalysed by nucleoside-diphosphate kinase: 122653746, 122656174, 122671666.
(3) UTP <=> CTP. ATP + UTP + Ammonia <=> ADP + Orthophosphate + CTP (R00571, EC 6.3.4.2). Catalysed by CTP synthase: 122651794, 122659578, 122667164. Alternatively: ATP + UTP + L-Glutamine + H2O <=> ADP + Orthophosphate + CTP + L-Glutamate (R00573, EC 6.3.4.2). Catalysed by CTP synthase: 122651794, 122659578, 122667164.
(4) CTP <=> CDP. ATP + CDP <=> ADP + CTP (R00570, EC 2.7.4.6). Catalysed by nucleoside-diphosphate kinase: 122653746, 122656174, 122671666.

Flavanone biosynthesis, phenylalanine => naringenin (module M00137, complete in this genome):
(1) L-Phenylalanine <=> trans-Cinnamate. Reaction R00697 (122646812, 122647453, 122652028, 122664470), as in step 1 of module M00039.
(2) trans-Cinnamate <=> 4-Coumarate. Reaction R02253 (122654565, 122670761), as in step 2 of module M00039.
(3) 4-Coumarate <=> p-Coumaroyl-CoA. Reaction R01616 (122641504, 122645852, 122646311, 122650071, 122651472, 122656206, 122658228, 122665231, 122667868, 122667869, 122670107, 122670108, 122670109, 122671222, 122671223), as in step 4 of module M00039.
(4) p-Coumaroyl-CoA <=> Naringenin chalcone. p-Coumaroyl-CoA + 3 Malonyl-CoA <=> Naringenin chalcone + 4 CoA + 3 CO2 (R01613, EC 2.3.1.74). Catalysed by chalcone synthase: 122638405, 122638406, 122638407, 122639730, 122639731, 122639733, 122639735, 122639736, 122646665, 122646666, 122648418, 122651293, 122651468, 122660784, 122662841, 122663603, 122663604, 122663605, 122663606, 122666282, 122666283, 122666284, 122666285, 122667850, 122667851, 122667852, 122667853, 122668381, 122671923, 122671926, 122671927, 122671928, 122671929, 122671931, 122671932, 122671933, 122672359, 122672441, 122672467, 122672721, 122672723.
(5) Naringenin chalcone <=> Naringenin. Naringenin <=> Naringenin chalcone (R02446, EC 5.5.1.6). Catalysed by chalcone isomerase: 122651594, 122651924, 122670731.
